Vitamin B2 metabolism in Bacteroides cellulosilyticus WH2
Subsystem of AGORA2 Bacteroides cellulosilyticus WH2, a genome-scale metabolic model of Bacteroides cellulosilyticus WH2, version 2.01. It holds 12 reactions and 12 genes.

reaction | equation | compartment | EC | gene rule | PMID
DB4PS: 3,4-Dihydroxy-2-butanone-4-phosphate synthase | D-ribulose 5-phosphate(2-) → 3,4-dihydroxy-2-butanone 4-phosphate + Formate + H+ | cytosol | 4.1.99.12 | BWH2_RS0125485 and BWH2_RS0125485 | -
RBFSa: riboflavin synthase | 4-(1-D-Ribitylamino)-5-aminouracil + 3,4-dihydroxy-2-butanone 4-phosphate → 6,7-Dimethyl-8-(1-D-ribityl)lumazine + 2 H2O + phosphate | cytosol | 2.5.1.9 | BWH2_RS0122600 | -
RBFSb: riboflavin synthase | 2 6,7-Dimethyl-8-(1-D-ribityl)lumazine → 4-(1-D-Ribitylamino)-5-aminouracil + Riboflavin | cytosol | 2.5.1.9 | BWH2_RS0106645 | -
RBFK: Riboflavin Kinase | ATP + Riboflavin → ADP + FMN + H+ | cytosol | 2.7.1.26 | BWH2_RS0105605 and BWH2_RS0105605 | -
FMNAT: FMN Adenylyltransferase | ATP + FMN + H+ → FAD + Diphosphate | cytosol | 2.7.7.2 | BWH2_RS0105605 and BWH2_RS0105605 | -
FERO: Ferroxidase | 4 Fe2+ + 4 H+ + O2 → 4 Fe3+ + 2 H2O | cytosol | 1.16.3.1 | BWH2_RS0102335 | -
GTPCII: GTP cyclohydrolase II | GTP + 3 H2O → 2,5-Diamino-6-hydroxy-4-(5-phosphoribosylamino)-pyrimidine + Formate + 2 H+ + Diphosphate | cytosol | 3.5.4.25 | BWH2_RS0125485 | -
DHPPDA: diaminohydroxyphosphoribosylaminopyrimidine deaminase | 2,5-Diamino-6-hydroxy-4-(5-phosphoribosylamino)-pyrimidine + H2O + H+ → 5-Amino-6-(5-phosphoribosylamino)uracil + Ammonium | cytosol | 3.5.4.26 | BWH2_RS0100080 and BWH2_RS0100080 | -
APRAUR: 5-amino-6-(5-phosphoribosylamino)uracil reductase | 5-Amino-6-(5-phosphoribosylamino)uracil + H+ + NADPH → 5-Amino-6-(5-phosphoribitylamino)uracil + NADP+ | cytosol | 1.1.1.193 | BWH2_RS0100080 | -
PMDPHT: pyrimidine phosphatase | 5-Amino-6-(5-phosphoribitylamino)uracil + H2O → 4-(1-D-Ribitylamino)-5-aminouracil + phosphate | cytosol | 3.1.3.- | - | -
GTPDPK: GTP diphosphokinase | ATP + GTP → AMP + Guanosine 3-diphosphate 5-triphosphate + H+ | cytosol | 2.7.6.5 | BWH2_RS0108275 or (BWH2_RS0108435 or BWH2_RS0110375) | -
NTD5_a: 5-Nucleotidase (dTMP) | H2O + NMN → phosphate + N-Ribosylnicotinamide | cytosol | 3.1.3.35, 3.1.3.5, 3.1.3.89 | BWH2_RS0124795 or BWH2_RS0124800 or BWH2_RS0124175 | -

Genes: BWH2_RS0100080, BWH2_RS0125485, BWH2_RS0102335, BWH2_RS0105605, BWH2_RS0108275, BWH2_RS0108435, BWH2_RS0110375, BWH2_RS0124795, BWH2_RS0124800, BWH2_RS0124175, BWH2_RS0122600, BWH2_RS0106645